One subsystem of Path2Models BMID000000140380, a genome-scale metabolic model of Prochlorococcus marinus (strain MIT 9211): 13 reactions and 11 genes.
The model assigns no subsystems; reactions are grouped by the KEGG pathway of their KEGG reaction, so a group may be only a fragment of its pathway. Arrows are two-way because the pipeline did not curate directions.

1. O3-acetyl-L-serine:hydrogen-sulfide 2-amino-2-carboxyethyltransferase, EC 2.5.1.47, 2.5.1.49, 2.5.1.65, 4.2.99.8
   acetate + L-cysteine zwitterion ⇌ O-acetyl-L-serine zwitterion + hydrogen sulfide  (intracellular)
   Genes: P9211_01381 or P9211_04051

2. acetyl-CoA:L-serine O-acetyltransferase, EC 2.3.1.30
   CoA + O-acetyl-L-serine zwitterion ⇌ acetyl-CoA(4-) + L-serine  (intracellular)
   Genes: P9211_17661

3. O4-succinyl-L-homoserine:hydrogen sulfide S-(3-amino-3-carboxypropyl)transferase, EC 2.5.1.-, 2.5.1.48, 4.2.99.9
   O-succinyl-L-homoserinate(1-) + hydrogen sulfide ⇌ homocysteine zwitterion + succinate(2-)  (intracellular)
   Genes: P9211_04061 or P9211_04071

4. Hydrogen-sulfide:ferredoxin oxidoreductase, EC 1.8.7.1
   8 H(+) + 3 reduced ferredoxin + HSO(3)(-) ⇌ 3 oxidized ferredoxin + 3 H2O + hydrogen sulfide  (intracellular)
   Genes: P9211_10051

5. hydrogen-sulfide:NADP+ oxidoreductase, EC 1.8.1.2, 1.8.2.2
   3 H2O + 3 NADP(+) + hydrogen sulfide ⇌ 3 H(+) + 3 NADPH + HSO(3)(-)  (intracellular)
   Genes: P9211_10051

6. adenosine 3',5'-bisphosphate,sulfite:oxidized-thioredoxin oxidoreductase (3'-phosphoadenosine-5'-phosphosulfate -forming), EC 1.8.4.8
   H(+) + thioredoxin disulfide + adenosine 3',5'-bisphosphate + HSO(3)(-) ⇌ thioredoxin + 3'-phosphoadenosine-5'-phosphosulfate  (intracellular)
   Genes: P9211_00901

7. ATP:adenylylsulfate 3'-phosphotransferase, EC 2.7.1.25
   H(+) + 3'-phosphoadenosine-5'-phosphosulfate + ADP ⇌ adenosine 5'-phosphosulfate + ATP  (intracellular)
   Genes: P9211_01831 or P9211_12791

8. ATP:sulfate adenylyltransferase, EC 2.7.7.4
   H(+) + ATP + sulfate ⇌ diphosphate(3-) + adenosine 5'-phosphosulfate  (intracellular)
   Genes: P9211_02491

9. 3'-Phospho-5'-adenylyl sulfate 3'-phosphohydrolase, EC 3.1.3.7
   H2O + 3'-phosphoadenosine-5'-phosphosulfate ⇌ adenosine 5'-phosphosulfate + phosphate  (intracellular)
   Genes: P9211_12791 or P9211_01831

10. ADP:sulfate adenylyltransferase, EC 2.7.7.5
   H(+) + sulfate + ADP ⇌ adenosine 5'-phosphosulfate + phosphate  (intracellular)
   Genes: P9211_02491

11. Adenylylsulfate sulfohydrolase, EC 3.6.2.1
   H2O + adenosine 5'-phosphosulfate ⇌ 2 H(+) + AMP + sulfate  (intracellular)
   Genes: P9211_02491

12. hydrogen-sulfide:acceptor oxidoreductase, EC 1.8.99.1
   3 H2O + hydrogen sulfide + an oxidized electron acceptor ⇌ 6 H(+) + AH2 + HSO(3)(-)  (intracellular)
   Genes: P9211_10051

13. Succinyl-CoA:L-homoserine O-succinyltransferase, EC 2.3.1.46
   CoA + O-succinyl-L-homoserinate(1-) ⇌ L-homoserine zwitterion + succinyl-CoA(5-)  (intracellular)
   Genes: P9211_07521

Subsystem: Sulfur metabolism